Nucleotide sugar metabolism in Streptococcus sanguinis SK340
Subsystem of AGORA2 Streptococcus sanguinis SK340, a genome-scale metabolic model of Streptococcus sanguinis SK340, version 2.01. It holds 3 reactions and 6 genes.

- dTTP + D-Glucose 1-phosphate + proton → dTDP-glucose(2-) + Diphosphate in the cytosol. Glucose-1-Phosphate Thymidylyltransferase (EC 2.7.7.24), encoded by WP_002897349.1 or HMPREF9387_RS06645.
- dTDP-glucose(2-) → dTDP-4-dehydro-6-deoxy-alpha-D-glucose(2-) + Water in the cytosol. DTDPglucose 4, 6-Dehydratase (EC 4.2.1.46), encoded by HMPREF9387_RS06635 or WP_002924290.1.
- ATP + alpha-D-Ribose 5-phosphate ⇌ ADP + proton + D-Ribose 1,5-bisphosphate in the cytosol. ATP:D-ribose-5-phosphate 1-phosphotransferase, encoded by HMPREF9387_RS05345 or DQM63_RS05600 [WP_002900383.1].